De Novo Purine Biosynthesis in Nitrobacter winogradskyi
Subsystem of Nitrobacter winogradskyi Nb-255 SEED model (ModelSEED/ProjectNotebooks), a genome-scale metabolic model of Nitrobacter winogradskyi. It holds 11 reactions and 13 genes.

- H2O + IMP <=> FAICAR in the cytosol. IMP 1,2-hydrolase (decyclizing) (EC 3.5.4.10), encoded by peg.628.
- 10-Formyltetrahydrofolate + AICAR <=> Tetrahydrofolate + FAICAR in the cytosol. 10-Formyltetrahydrofolate:5'-phosphoribosyl-5-amino-4- (EC 2.1.2.3), encoded by peg.628.
- 10-Formyltetrahydrofolate + GAR <=> H+ + Tetrahydrofolate + N-Formyl-GAR in the cytosol. 10-Formyltetrahydrofolate:5'-phosphoribosylglycinamide (EC 2.1.2.2), encoded by peg.1083.
- H2O + ATP + L-Glutamine + N-Formyl-GAR => ADP + Phosphate + L-Glutamate + H+ + 5'-Phosphoribosylformylglycinamidine in the cytosol. 5'-Phosphoribosylformylglycinamide:L-glutamine amido-ligase (EC 6.3.5.3), encoded by peg.2120 and peg.2121 and peg.2123.
- ATP + 5'-Phosphoribosylformylglycinamidine <=> ADP + Phosphate + H+ + AIR in the cytosol. 2-(Formamido)-N1-(5-phosphoribosyl)acetamidine cyclo-ligase (EC 6.3.3.1), encoded by peg.2259.
- ATP + L-Aspartate + 5'-Phosphoribosyl-4-carboxy-5-aminoimidazole => ADP + Phosphate + 2 H+ + SAICAR in the cytosol. 1-(5-Phosphoribosyl)-5-amino-4-carboxyimidazole:L-aspartate ligase (EC 6.3.2.6), encoded by peg.2119.
- SAICAR <=> Fumarate + AICAR in the cytosol. 1-(5'-Phosphoribosyl)-5-amino-4-(N-succinocarboxamide)-imidazole (EC 4.3.2.2), encoded by peg.2057.
- ATP + ribose-5-phosphate <=> AMP + PRPP in the cytosol. ATP:D-ribose-5-phosphate pyrophosphotransferase (EC 2.7.6.1), encoded by peg.2401.
- H2O + L-Glutamine + PRPP => PPi + L-Glutamate + 5-Phosphoribosylamine in the cytosol. 5-Phosphoribosylamine:pyrophosphate phosphoribosyltransferase (EC 2.4.2.14), encoded by peg.1430.
- ATP + Glycine + 5-Phosphoribosylamine => ADP + Phosphate + H+ + GAR in the cytosol. 5-Phospho-D-ribosylamine:glycine ligase (ADP-forming) (EC 6.3.4.13), encoded by peg.2454.
- H+ + 5'-Phosphoribosyl-4-carboxy-5-aminoimidazole => CO2 + AIR in the cytosol. 1-(5-Phospho-D-ribosyl)-5-amino-4-imidazolecarboxylate carboxy-lyase (EC 4.1.1.21), encoded by peg.940 and peg.941.